Valine, leucine and isoleucine biosynthesis in Helicobacter pylori BM012A
Subsystem of 1407462.3 (emmamglass/PATHGENN), a genome-scale metabolic model of Helicobacter pylori BM012A. It holds 7 reactions and 1 gene.
The model file names no subsystems; reactions are grouped by the subsystem or pathway that their identifiers have in BiGG, VMH, KEGG or MetaCyc, so a group may be only a fragment of its pathway.
Gene identifiers with a prefix, such as heb:U063_0673, appear to be sequence matches in KEGG and can belong to other species.

1. (R)-2,3-Dihydroxy-3-methylbutanoate:NADP+ oxidoreductase (isomerizing), EC 1.1.1.86
   (2S)-2-hydroxy-2-methyl-3-oxobutanoate + NADPH + H+ ⇌ (2R)-2,3-dihydroxy-3-methylbutanoate + NADP  (cytosol)
   Genes: heb:U063_0673

2. (S)-2-Acetolactate methylmutase, EC 1.1.1.86, 5.4.99.3
   (2S)-2-hydroxy-2-methyl-3-oxobutanoate ⇌ 2-Oxo-3-hydroxyisovalerate  (cytosol)
   Genes: heb:U063_0673

3. (R)-2,3-Dihydroxy-3-methylbutanoate:NADP+ oxidoreductase, EC 1.1.1.86
   NADP + 2,3-Dihydroxy-isovalerate ⇌ NADPH + H+ + 2-Oxo-3-hydroxyisovalerate  (cytosol)
   Genes: heb:U063_0673

4. (R)-2,3-Dihydroxy-3-methylpentanoate:NADP+ oxidoreductase, EC 1.1.1.86
   2,3-Dihydroxy-3-methylvalerate + NADP ⇌ NADPH + H+ + (R)-3-Hydroxy-3-methyl-2-oxopentanoate  (cytosol)
   Genes: heb:U063_0673

5. (S)-2-Aceto-2-hydroxybutanoate:NADP+ oxidoreductase (isomerizing), EC 1.1.1.86, 5.4.99.3
   2-Aceto-2-hydroxybutanoate ⇌ (R)-3-Hydroxy-3-methyl-2-oxopentanoate  (cytosol)
   Genes: heb:U063_0673

6. Pyruvate:2-Oxobutanoate Acetaldehydetransferase (Decarboxylating), EC 2.2.1.6
   Pyruvate + H+ + 2-Oxobutyrate ⇌ CO2 + 2-Aceto-2-hydroxybutanoate  (cytosol)

7. (R)-2,3-Dihydroxy-3-methylpentanoate hydro-lyase, EC 4.2.1.9
   2,3-Dihydroxy-3-methylvalerate → H2O + 3MOP  (cytosol)